AGORA2 Streptococcus pneumoniae GA14798: Pentose phosphate pathway
Organism: Streptococcus pneumoniae GA14798
18 reactions and 18 genes.

reaction | equation | compartment | EC | gene rule | PMID
EDA_R: 2-dehydro-3-deoxy-D-gluconate-6-phosphate | 2-Dehydro-3-deoxy-D-gluconate 6-phosphate <-> Glyceraldehyde 3-phosphate + Pyruvate | cytosol | 4.1.2.14 | 760778.3.320_1.peg | -
DRPAr: 2-Deoxy-D-ribose-5-phosphate acetaldehyde-lyase | 2-deoxy-D-ribose 5-phosphate(2-) <-> Acetaldehyde + Glyceraldehyde 3-phosphate | cytosol | 4.1.2.4 | SPAR37_RS0102700 | -
TKT1: Transketolase | alpha-D-Ribose 5-phosphate + D-xylulose 5-phosphate(2-) <-> Glyceraldehyde 3-phosphate + Sedoheptulose 7-phosphate | cytosol | 2.2.1.1 | 760778.3.1518_42.peg or 760778.3.1938_42.peg or 760778.3.2037_43.peg or 760778.3.2038_44.peg | -
TKT2: Transketolase | D-Erythrose 4-phosphate + D-xylulose 5-phosphate(2-) <-> D-Fructose 6-phosphate + Glyceraldehyde 3-phosphate | cytosol | 2.2.1.1 | 760778.3.1518_42.peg or 760778.3.1938_42.peg or 760778.3.2037_43.peg or 760778.3.2038_44.peg | -
PFK_3: ATPSedoheptulose 7-phosphate 1-phosphotransferase | ATP + Sedoheptulose 7-phosphate -> ADP + H+ + Sedoheptulose 1,7-bisphosphate | cytosol | 2.7.1.11 | SPAR37_RS07015 | -
FBA3: Sedoheptulose 1,7-bisphosphate D-glyceraldehyde-3-phosphate-lyase | Sedoheptulose 1,7-bisphosphate <-> Dihydroxyacetone phosphate + D-Erythrose 4-phosphate | cytosol | 4.1.2.13 | SPAR37_RS06145 | -
G6PBDH: beta-D-Glucose-6-phosphateNADP+ 1-oxoreductase | beta-D-glucose 6-phosphate + NADP+ <-> 6-phospho-D-glucono-1,5-lactone + H+ + NADPH | cytosol | 1.1.1.49 | 760778.3.1097_46.peg | -
PGL: 6-Phosphogluconolactonase | 6-phospho-D-glucono-1,5-lactone + H2O -> 6-Phospho-D-gluconate + H+ | cytosol | 3.1.1.31 | 760778.3.1410_32.peg | -
GND: Phosphogluconate Dehydrogenase | 6-Phospho-D-gluconate + NADP+ -> CO2 + NADPH + D-ribulose 5-phosphate(2-) | cytosol | 1.1.1.351, 1.1.1.44 | 760778.3.374_18.peg | -
RPE: Ribulose 5-Phosphate 3-Epimerase | D-ribulose 5-phosphate(2-) <-> D-xylulose 5-phosphate(2-) | cytosol | 5.1.3.1 | SPAR37_RS10595 or SPAR37_RS12560 | -
RPI: Ribose-5-Phosphate Isomerase | alpha-D-Ribose 5-phosphate <-> D-ribulose 5-phosphate(2-) | cytosol | 5.3.1.6 | SPAR37_RS06675 | -
G6PDH2: glucose 6-phosphate dehydrogenase | D-Glucose 6-phosphate + NADP+ -> 6-phospho-D-glucono-1,5-lactone + H+ + NADPH | cytosol | - | 760778.3.1097_46.peg | -
PPM: Phosphopentomutase | alpha-D-Ribose 1-phosphate <-> alpha-D-Ribose 5-phosphate | cytosol | 5.4.2.-, 5.4.2.2, 5.4.2.7 | SPAR37_RS06680 | -
PRPPS: Phosphoribosylpyrophosphate Synthetase | ATP + alpha-D-Ribose 5-phosphate <-> AMP + H+ + 5-Phospho-alpha-D-ribose 1-diphosphate | cytosol | 2.7.6.1 | SPAR37_RS07950 or SPAR37_RS03480 | -
RBK_L1: L-ribulokinase (L-ribulose) | ATP + L-Ribulose -> ADP + H+ + L-Ribulose 5-phosphate | cytosol | 2.7.1.16 | - | -
XYLTD_Dr: Xylitol Dehydrogenase (D-Xyulose-Forming) | NAD+ + xylitol <-> H+ + NADH + D-xylulose | cytosol | 1.1.1.9 | SPAR37_RS08735 | -
XYLK: Xylulokinase | ATP + D-xylulose -> ADP + H+ + D-xylulose 5-phosphate(2-) | cytosol | 2.7.1.17 | - | -
r0570: 2-Deoxy-D-Ribose 1-Phosphate 1, 5-Phosphomutase Ec:5.4.2.7 | 2-Deoxy-D-ribose 1-phosphate <-> 2-deoxy-D-ribose 5-phosphate(2-) | cytosol | 5.4.2.7 | SPAR37_RS06680 | -